A KEGG organism pathway
Organism: Thiovibrio sp. Mzg5
Projected from a reference pathway through KEGG orthologs, so not all of it need apply to this organism.
Only part of this genome's gene assignments is listed here.

Reactions:
L-Glutamate => L-Glutamyl-tRNA(Glu). tRNA(Glu) + L-Glutamate + ATP <=> L-Glutamyl-tRNA(Glu) + Diphosphate + AMP (R05578, EC 6.1.1.17). Catalysed by glutamyl-tRNA synthetase: gltX (MDB5_05720).
L-Glutamyl-tRNA(Glu) => (S)-4-Amino-5-oxopentanoate. L-Glutamyl-tRNA(Glu) + NADPH + H+ <=> (S)-4-Amino-5-oxopentanoate + tRNA(Glu) + NADP+ (R04109, EC 1.2.1.70). Catalysed by glutamyl-tRNA reductase: hemA (MDB5_25060).
GTP => 2,5-Diamino-6-(5-phospho-D-ribosylamino)pyrimidin-4(3H)-one. GTP + 4 H2O <=> Formate + 2,5-Diamino-6-(5-phospho-D-ribosylamino)pyrimidin-4(3H)-one + 2 Orthophosphate (R00425, EC 3.5.4.25). Catalysed by 3,4-dihydroxy 2-butanone 4-phosphate synthase / GTP cyclohydrolase II: ribA (MDB5_12480).
D-Ribulose 5-phosphate => L-3,4-Dihydroxybutan-2-one 4-phosphate. D-Ribulose 5-phosphate <=> L-3,4-Dihydroxybutan-2-one 4-phosphate + Formate (R07281, EC 4.1.99.12). Catalysed by 3,4-dihydroxy 2-butanone 4-phosphate synthase / GTP cyclohydrolase II: ribA.
6,7-Dimethyl-8-(D-ribityl)lumazine => Riboflavin. 2 6,7-Dimethyl-8-(D-ribityl)lumazine <=> Riboflavin + 5-Amino-6-(1-D-ribitylamino)uracil (R00066, EC 2.5.1.9). Catalysed by riboflavin synthase: ribE (MDB5_12490).
Deamino-NAD+ => NAD+. ATP + Deamino-NAD+ + L-Glutamine + H2O <=> AMP + Diphosphate + NAD+ + L-Glutamate (R00257, EC 6.3.5.1). Catalysed by NAD+ synthase (glutamine-hydrolysing): MDB5_01830.
O-Phospho-4-hydroxy-L-threonine => 2-Amino-3-oxo-4-phosphonooxybutyrate. O-Phospho-4-hydroxy-L-threonine + NAD+ <=> 2-Amino-3-oxo-4-phosphonooxybutyrate + NADH + H+ (R05681, EC 1.1.1.262). Catalysed by 4-hydroxythreonine-4-phosphate dehydrogenase: pdxA (MDB5_06950).
2-Amino-3-oxo-4-phosphonooxybutyrate => 3-Amino-2-oxopropyl phosphate. 2-Amino-3-oxo-4-phosphonooxybutyrate <=> 3-Amino-2-oxopropyl phosphate + CO2 (R07406, EC 1.1.1.262). Catalysed by 4-hydroxythreonine-4-phosphate dehydrogenase: pdxA.
(S)-Dihydroorotate => Orotate. (S)-Dihydroorotate + NAD+ <=> Orotate + H+ + NADH (R01869, EC 1.3.1.14). Catalysed by dihydroorotate dehydrogenase electron transfer subunit: pyrK (MDB5_21910); dihydroorotate dehydrogenase (NAD+) catalytic subunit: pyrD (MDB5_21900).
Orotate + 5-Phospho-alpha-D-ribose 1-diphosphate => Orotidine 5'-phosphate. Orotidine 5'-phosphate + Diphosphate <=> Orotate + 5-Phospho-alpha-D-ribose 1-diphosphate (R01870, EC 2.4.2.10). Catalysed by orotate phosphoribosyltransferase: pyrE (MDB5_05780).
Phylloquinone => Phylloquinol. Phylloquinone + NADH + H+ <=> Phylloquinol + NAD+ (R03816, EC 1.6.5.2). Catalysed by NAD(P)H dehydrogenase (quinone): MDB5_24090.
Menaquinone => Menaquinol. Menaquinone + H+ + NADH <=> Menaquinol + NAD+ (R02964, EC 1.6.5.2). Catalysed by NAD(P)H dehydrogenase (quinone): MDB5_24090.
L-Methionine => S-Adenosyl-L-methionine. Orthophosphate + Diphosphate + S-Adenosyl-L-methionine <=> ATP + L-Methionine + H2O (R00177, EC 2.5.1.6). Catalysed by S-adenosylmethionine synthetase: metK (MDB5_24050).

The pathway described above: Biosynthesis of cofactors - Thiovibrio sp. Mzg5
KEGG pathway thiv01240
Class: Pathway map
